KBase model GCF_001420855.1: D-Glutamine and D-glutamate metabolism
Organism: Bacillus thuringiensis
3 reactions and 4 genes.
The model file names no subsystems; reactions are grouped by the subsystem or pathway that their identifiers have in BiGG, VMH, KEGG or MetaCyc, so a group may be only a fragment of its pathway.

1. UDP-N-acetylmuramate:L-alanine ligase (ADP-forming) (rxn02286_c0), EC 6.3.2.8
   ATP + L-Alanine + UDP-MurNAc -> ADP + Phosphate + H+ + UDP-N-acetylmuramoyl-L-alanine  (cytosol)
   Genes: AQ980_RS06305

2. UDP-N-acetylmuramoyl-L-alanine:D-glutamate ligase(ADP-forming) (rxn02008_c0), EC 6.3.2.9
   ATP + D-Glutamate + UDP-N-acetylmuramoyl-L-alanine -> ADP + Phosphate + H+ + UDP-N-acetylmuramoyl-L-alanyl-D-glutamate  (cytosol)
   Genes: AQ980_RS10165

3. glutamate racemase (rxn00193_c0), EC 5.1.1.3
   L-Glutamate <-> D-Glutamate  (cytosol)
   Genes: AQ980_RS25530 and AQ980_RS07290